One subsystem of SRR9274579.asm1 (Gibbons-Lab/2021_microbiome_course_data), a genome-scale metabolic model of an organism or community that the file does not name: 4 reactions and 1 gene.
The model file names no subsystems; reactions are grouped by the subsystem or pathway that their identifiers have in BiGG, VMH, KEGG or MetaCyc, so a group may be only a fragment of its pathway.

1. Alpha-glucuronidase, de-branching xylan
   H2O + Xylan (4 backbone units, 1 glcur side chain) <=> D-Glucuronate + Xylotetraose  (cytosol)

2. Exo-xylosidase
   3 H2O + Xylotetraose <=> 4 D-Xylose  (cytosol)
   Genes: k141_429_1

3. Exo-xylosidase
   2 H2O + Xylotriose <=> 3 D-Xylose  (cytosol)
   Genes: k141_429_1

4. Exo-xylosidase
   H2O + Xylobiose <=> 2 D-Xylose  (cytosol)
   Genes: k141_429_1

Subsystem: Xylan Metabolism